2702.191 (emmamglass/bacterialvaginosis_interactions), a genome-scale metabolic model of Gardnerella vaginalis: subsystems with one or two reactions
The model file names no subsystems; reactions are grouped by the subsystem or pathway that their identifiers have in BiGG, VMH, KEGG or MetaCyc, so a group may be only a fragment of its pathway.
Gene identifiers with a prefix, such as gvh:HMPREF9231_0611, appear to be sequence matches in KEGG and can belong to other species.

Citrate cycle (TCA cycle)
- Succinate + Q <=> Fumarate + QH2 in the cytosol. Complex_II (EC 1.3.5.1), encoded by gvh:HMPREF9231_0611 or gvg:HMPREF0421_20564.
- L-Malate <=> H2O + Fumarate in the cytosol. Fumarate Hydratase (EC 4.2.1.2), encoded by ccv:CCV52592_0433.

Sulfur metabolism
- Alkanesulfonate + O2 + FMNH2 <=> H2O + FMN + Sulfite + RCHO in the cytosol. alkanesulfonate, reduced-FMN:oxygen oxidoreductase (EC 1.14.14.5), encoded by pam:PANA_1376.

D-Alanine metabolism
- L-Alanine <=> D-Alanine in the cytosol. ALAR (EC 5.1.1.1), encoded by coa:DR71_1499 or gvg:HMPREF0421_20911 or rrs:RoseRS_2559.
- ATP + 2 D-Alanine => ADP + Phosphate + H+ + Ala-Ala in the cytosol. ALAALAr (EC 6.3.2.4), encoded by gvh:HMPREF9231_1243.

enterobacterial common antigen biosynthesis
- UDP-N-acetylglucosamine + Undecaprenylphosphate <=> UMP + Undecaprenyl diphospho N-acetyl-glucosamine in the cytosol. Udp-N-Acetyl-D-Glucosamine:Undecaprenyl-Phosphate N-Acetyl-D-Glucosamine Phosphotransferase (EC 2.7.8.33), encoded by gvg:HMPREF0421_20944.

Synthesis and degradation of ketone bodies
- Acetoacetyl-CoA + H2O + Acetyl-CoA => HMG-CoA + CoA + H+ in the cytosol. Hydroxymethylglutaryl Coa Synthase, Mitochondrial (EC 2.3.3.10, 4.1.3.5), encoded by gvg:HMPREF0421_21109.

Chloroalkane and chloroalkene degradation
- cis-3-Chloro-2-propene-1-ol + NAD <=> cis-3-Chloroallyl aldehyde + NADH + H+ in the cytosol. cis-3-Chloro-2-propene-1-ol:NAD+ oxidoreductase (EC 1.1.1.1), encoded by gvg:HMPREF0421_20841 or gvg:HMPREF0421_21285.
- Ethyne + H2O + ATP + H+ + Reducedferredoxin <=> Ethylene + ADP + Phosphate + Oxidizedferredoxin in the cytosol. Reduced Ferredoxin:Acetylene Oxidoreductase (Atp-Hydrolysing) (EC 1.18.6.1), encoded by cyp:PCC8801_1785.

Naphthalene degradation
- (2-Naphthyl)methanol + NAD <=> 2-Naphthaldehyde + NADH + H+ in the cytosol. Alcohol:Nad+ Oxidoreductase (EC 1.1.1.1), encoded by gvg:HMPREF0421_20841 or gvg:HMPREF0421_21285.
- 1-Naphthalenemethanol + NAD <=> 1-Naphthaldehyde + NADH + H+ in the cytosol. 1-Hydroxymethylnaphthalene:Nad+ Oxidoreductase (EC 1.1.1.1), encoded by gvg:HMPREF0421_20841 or gvg:HMPREF0421_21285.

Fatty Acid Degradation
- 1-Alcohol + NAD <=> NADH + H+ + RCHO in the cytosol. primary_alcohol:NAD+ oxidoreductase (EC 1.1.1.1, 1.1.1.71), encoded by gvg:HMPREF0421_20841 or gvg:HMPREF0421_21285.
- 2 Acetyl-CoA <=> CoA + Acetoacetyl-CoA in the cytosol. Acetyl-Coa C-Acyltransferase, Putative / 3-Ketoacyl-Coa Thiolase, Putative (EC 2.3.1.9), encoded by gvg:HMPREF0421_21107.

Retinol metabolism
- Retinol + NAD <=> Retinal + NADH + H+ in the cytosol. Retinol Dehydrogenase (EC 1.1.1.1, 1.1.1.105), encoded by gvg:HMPREF0421_20841.

superpathway of seleno-compound metabolism
- O-Acetyl-L-serine + Selenide <=> Selenocysteine + Acetate in the cytosol. O3-Acetyl-L-serine acetate-lyase (adding hydrogen sulfide) (EC 2.5.1.47), encoded by pfla:Pflav_073950 or gvh:HMPREF9231_0553.

Aminoacyl-tRNA biosynthesis
- Glu-tRNA(Gln) + H2O + ATP + L-Glutamine <=> Gln-tRNA(Gln) + ADP + Phosphate + L-Glutamate + H+ in the cytosol. Glu-Trna(Gln):L-Glutamine Amido-Ligase(Adp-Forming) (EC 6.3.5.7), encoded by gvh:HMPREF9231_1346 or gvg:HMPREF0421_20065 or gvh:HMPREF9231_1345 or nac:AQV86_03005.
- Asn-tRNA(Asn) + ADP + Phosphate + L-Glutamate + 2 H+ <=> Asp-tRNA(Asn) + H2O + ATP + L-Glutamine in the cytosol. Asp-tRNA(Asn):L-glutamine amido-ligase (ADP-forming) (EC 6.3.5.6), encoded by gvh:HMPREF9231_1346 or gvg:HMPREF0421_20065 or gvh:HMPREF9231_1345 or nac:AQV86_03005.

glycerol degradation V
- Glycerone + Phosphoenolpyruvate => Pyruvate + Glycerone-phosphate in the cytosol. Phosphoenolpyruvate:glycerone phosphotransferase (EC 2.7.1.121), encoded by labt:FIU93_29430.

base-degraded thiamine salvage
- NH3 + Toxopyrimidine => (4-amino-2-methylpyrimidin-5-yl)methanaminium + H2O + H+ in the cytosol. 4-amino-5-aminomethyl-2-methylpyrimidine aminohydrolase (EC 3.5.99.2), encoded by gvh:HMPREF9231_0569.

Ascorbate and aldarate metabolism
- L-Ascorbate + Protein N-pros-phosphohistidine <=> L-Ascorbate 6-phosphate + Protein histidine in the cytosol. rxn07486 (EC 2.7.1.69), encoded by gvh:HMPREF9231_0676.

Steroid hormone biosynthesis
- Estrone 3-sulfate + H2O => Estrone + Sulfate + H+ in the cytosol. Estrone 3-sulfate sulfohydrolase (EC 3.1.6.1, 3.1.6.2), encoded by vir:X953_15095.

Tryptophan metabolism
- Serotonin + Acetyl-CoA => N-Acetylserotonin + CoA + H+ in the cytosol. Acetyl-CoA:aralkylamine N-acetyltransferase (EC 2.3.1.87), encoded by sff:FOB90_08355.
- Indole-3-acetamide + H2O => Indoleacetate + NH3 in the cytosol. Indole Acetamide Hydrolase (EC 3.5.1.4), encoded by vei:Veis_0353 or lagg:B0E33_10030.

Glycosphingolipid biosynthesis - ganglio series
- GM2 + H2O <=> N-Acetyl-beta-D-galactosamine + GM3 in the cytosol. N-Acetyl-D-galactosaminyl-(N-acetylneuraminyl)-D-galactosyl-D- glucosylceramide N-acetylhexosaminohydrolase (EC 3.2.1.52), encoded by air:NCTC12972_01135 or acel:acsn021_26320 or vig:BKP57_05100 or gdj:Gdia_1396.

Styrene degradation
- Acrylamide + H2O => Acrylate + NH3 in the cytosol. Acrylamidase (EC 3.5.1.4), encoded by vei:Veis_0353 or lagg:B0E33_10030.

Histidine metabolism
- imidazole acetol-phosphate + L-Glutamate <=> L-histidinol-phosphate + 2-Oxoglutarate in the cytosol. 5-Amino-2-oxopentanoate:2-oxoglutarate aminotransferase (EC 2.6.1.9), encoded by gvh:HMPREF9231_0222.

lactose degradation II
- 3-Ketolactose + H2O <=> 3-Keto-beta-D-galactose + beta-D-Glucose in the cytosol. 3-Ketolactose Hydrolase (EC 3.2.1.23), encoded by alus:STSP2_02529 or bbp:BBPR_0482 or gvh:HMPREF9231_1385 or lrs:PX52LOC_03356.

Biotin metabolism
- BIOT + ATP => Biotinyl-5-AMP + PPi in the cytosol. Biotin:CoA ligase (AMP-forming) (EC 6.2.1.11, 6.3.4.10, 6.3.4.11), encoded by dga:DEGR_01000 or gvh:HMPREF9231_1192.
- Apo-[carboxylase] + Biotinyl-5-AMP <=> AMP + 2 H+ + Holo-[carboxylase] in the cytosol. Biotinyl-5'-AMP:apo-[carboxylase] ligase (AMP-forming) (EC 6.3.4.10, 6.3.4.11, 6.3.4.15), encoded by dga:DEGR_01000 or gvh:HMPREF9231_1192.

Cyanoamino acid metabolism
- H2O + (R)-Prunasin <=> Mandelonitrile + ALPHA-D-GLUCOSE in the cytosol. (R)-Prunasin beta-D-glucohydrolase (EC 3.2.1.118), encoded by noa:BKM31_32915 or now:GBF35_11770.
- (R)-Prunasin + ALPHA-D-GLUCOSE <=> (R)-Amygdalin + H2O in the cytosol. amygdalin beta-glucosidase (EC 3.2.1.117), encoded by noa:BKM31_32915 or now:GBF35_11770.

Phenylpropanoid biosynthesis
- beta-D-Glucosyl-2-coumarinate + H2O <=> 2-Coumarinate + beta-D-Glucose in the cytosol. Beta-D-Glucosyl-2-Coumarinate Glucohydrolase (EC 3.2.1.21), encoded by noa:BKM31_32915 or now:GBF35_11770.

molybdenum cofactor biosynthesis
- Molybdate + 5'-O-{[({[(5aR,8R,9aR)-2-amino-4-oxo-6-sulfanyl-7-sulfido-3,5,5a,8,9a,10-hexahydro-4H-pyrano[3,2-g]pteridin-8-yl]methoxy}phosphinato)oxy]phosphinato}adenosine + H+ <=> Mo-molybdopterin + H2O + AMP in the cytosol. Adenylyl-Molybdopterin:Molybdate Molybdate Transferase (Amp-Forming) (EC 2.10.1.1), encoded by aai:AARI_04680 or iva:Isova_2221 or lxl:KDY119_02433.

S-methyl-5'-thioadenosine degradation III
- H2O + H+ + 5-Methylthioadenosine <=> 5'-Deoxy-5'-methylthioinosine + NH3 in the cytosol. S-Methyl-5'-Thioadenosine Amidohydrolase (EC 3.5.4.31), encoded by ddl:Desdi_2652.

Biosynthesis of ansamycins
- Aminofructose 6-phosphate + ribose-5-phosphate <=> Iminoerythrose 4-phosphate + Sedoheptulose7-phosphate in the cytosol. 1-deoxy-1-imino-D-erythrose 4-phosphate synthase (EC 2.2.1.1), encoded by gvg:HMPREF0421_20791.

Limonene and pinene degradation
- (4S,7R)-4-Isopropenyl-7-methyl-2-oxo-oxepanone + H2O => (3S)-6-Hydroxy-3-isopropenyl-heptanoate + H+ in the cytosol. 4-isopropenyl-7-methyloxepan-2-one lactonohydrolase (EC 3.1.1.83), encoded by lmoi:VV02_08280.

Caprolactam degradation
- 2-Oxepanone + H2O => 6-Hydroxyhexanoate + H+ in the cytosol. epsilon-Caprolactone lactonohydrolase (EC 3.1.1.-, 3.1.1.17), encoded by lmoi:VV02_08280.

Butanoate metabolism
- Butanal + NAD + CoA <=> Butyryl-CoA + NADH + H+ in the cytosol. butanal dehydrogenase (EC 1.2.1.10, 1.2.1.57, 1.2.1.87), encoded by gvg:HMPREF0421_21285.
- 4-Oxobutanoate + NADH + H+ <=> 4-Hydroxybutanoate + NAD in the cytosol. 4-Hydroxybutanoate:NAD+ oxidoreductase (EC 1.1.1.61, 1.2.1.16), encoded by gvh:HMPREF9231_0570.

Chlorocyclohexane and chlorobenzene degradation
- Chloroacetic acid + H2O <=> Glycolate + H+ + Cl- in the cytosol. Chloroacetic acid halidohydrolase (EC 3.8.1.2, 3.8.1.3), encoded by gvh:HMPREF9231_0881.

Butirosin and neomycin biosynthesis
- NADPH + FMN + H+ <=> NADP + FMNH2 in the cytosol. FMN reductase (EC 1.5.1.-, 1.5.1.29, 1.5.1.38), encoded by gvh:HMPREF9231_0112.

Fatty acid elongation
- Acetyl-CoA + Butyryl-CoA <=> 3-Oxohexanoyl-CoA + CoA in the cytosol. Acetyl-Coa C-Acyltransferase, Putative / 3-Ketoacyl-Coa Thiolase, Putative (EC 2.3.1.16, 2.3.1.9), encoded by gvg:HMPREF0421_21107.
- H2O + Palmitoyl-CoA => CoA + H+ + Palmitate in the cytosol. Palmitoyl-Coa Deacylase (EC 3.1.2.2, 3.1.2.22), encoded by sper:EW093_07135.

Inositol phosphate metabolism
- Inositol 1-phosphate + H2O => L-Inositol + Phosphate in the cytosol. 1D-myo-Inositol 1-phosphate phosphohydrolase (EC 3.1.3.25), encoded by gvg:HMPREF0421_20796.
- Inositol 4-phosphate + H2O => Phosphate + L-Inositol in the cytosol. 1D-myo-Inositol 4-phosphate phosphohydrolase (EC 3.1.3.25), encoded by gvg:HMPREF0421_20796.

phenazine-1-carboxylate biosynthesis
- L-Glutamine + Chorismate <=> 2-amino-2-deoxyisochorismic acid + L-Glutamate in the cytosol. (2S)-2-Amino-4-Deoxychorismate:L-Glutamate Aminotransferase (EC 2.6.1.86), encoded by mste:MSTE_00260.

ribose phosphorylation
- Ribose <=> beta-D-Ribofuranose in the cytosol. D-Ribose Pyranase (EC 5.-.-.-, 5.4.99.-, 5.4.99.62), encoded by gvg:HMPREF0421_20201.

Glutathione metabolism
- R-S-Cysteinylglycine + H2O <=> R-S-Alanine + Glycine in the cytosol. Cytosol Aminopeptidase (EC 3.4.11.1, 3.4.11.2, 3.4.11.23), encoded by gvh:HMPREF9231_0348.
- Cys-Gly + H2O <=> Glycine + L-Cysteine in the cytosol. L-cysteinylglycine dipeptidase (EC 3.4.11.1, 3.4.11.2, 3.4.11.23), encoded by gvh:HMPREF9231_0348.

cyanate degradation
- H+ + H2CO3 <=> H2O + CO2 in the cytosol. Carbonic acid hydro-lyase (EC 4.2.1.1), encoded by gvg:HMPREF0421_20156.

assimilatory sulfate reduction II
- 6 Oxidized-ferredoxins + 3 H2O + H2S <=> 6 Reduced-ferredoxins + 6 H+ + Sulfite in the cytosol. SULFITE-REDUCTASE-FERREDOXIN-RXN (EC 1.8.7.1), no gene assigned.

Carotenoid biosynthesis
- 3 FADH2 + 4,4'-Diaponeurosporene => Dehydrosqualene + 3 FAD in the cytosol. 4,4'-Diapophytoene:Fad Oxidoreductase (EC 1.3.8.o), no gene assigned.
- Dehydrosqualene => 4,4'-Diaponeurosporene + 6 H+ in the cytosol. 4,4'-Diapophytoene:Fad Oxidoreductase (EC 1.3.8.2), no gene assigned.

pyoverdine I biosynthesis
- L-Lysine + L-2,4-Diaminobutyrate + 2 N5-formyl-N5-hydroxy-L-ornithine + 11 ATP + L-Glutamate + L-Arginine + 2 L-Serine + L-Tyrosine + 2 L-Threonine <=> ferribactin + H2O + 11 PPi + 11 AMP + 22 H+ in the cytosol. rxn42091_c, no gene assigned.
- 2 N5-formyl-N5-hydroxy-L-ornithine + L-Glutamate + L-Lysine + L-Arginine + 2 L-Serine + L-Tyrosine + 2 L-Threonine + L-2,4-Diaminobutyrate <=> ferribactin + 12 H2O in the cytosol. RXN-11126, no gene assigned.

superpathway of ergosterol biosynthesis I
- NADH-P-OR-NOP + 2 Farnesyldiphosphate <=> Supraene + NAD(P)+ + 2 PPi + H+ in the cytosol. squalene synthase (EC 2.5.1.21), no gene assigned.

fructoselysine and psicoselysine degradation
- ATP + fructoselysine <=> Fructoselysine 6-phosphate + ADP + H+ in the cytosol. rxn11510 (EC 2.7.1.-, 2.7.1.218), no gene assigned.
- H2O + Fructoselysine 6-phosphate <=> L-Lysine + beta-D-Glucose 6-phosphate in the cytosol. R08125 (EC 3.5.-.-), no gene assigned.

poly(ribitol phosphate) wall teichoic acid biosynthesis I (B. subtilis)
- Undecaprenyl diphospho N-acetyl-glucosamine + UDP-N-acetyl-D-mannosamine <=> N-Acetyl-beta-D-mannosaminyl-1,4-N-acetyl-D- glucosaminyldiphosphoundecaprenol + UDP in the cytosol. Udp-N-Acetyl-D-Mannosamine:N-Acetyl-Beta-D-Glucosaminyldiphosphoundecaprenol Beta-1,4-N-Acetylmannosaminyltransferase (EC 2.4.1.187), no gene assigned.

hypotaurine degradation
- Hypotaurine + Pyruvate <=> 2-sulfinoacetaldehyde + L-Alanine in the cytosol. rxn42436_c (EC 2.6.1.77), no gene assigned.
- 2-sulfinoacetaldehyde + H2O <=> Acetaldehyde + Sulfite in the cytosol. rxn44232_c, no gene assigned.

cellulose degradation I (cellulosome)
- Cellotetraose + 3 H2O <=> 4 D-Glucose in the cytosol. rxn46555_c, no gene assigned.

L-methionine biosynthesis IV (archaea)
- 3 H+ + H2S + L-Aspartate4-semialdehyde + 2 Reduced-ferredoxins <=> H2O + Homocysteine + 2 Oxidized-ferredoxins in the cytosol. rxn41427_c (EC 2.8.1.m), no gene assigned.

indole-3-acetate degradation
- O2 + 3 H+ + Anthranilate + NADH-P-OR-NOP <=> CO2 + NH3 + Catechol + NAD(P)+ in the cytosol. Anthranilate Hydroxylase (EC 1.14.12.1), no gene assigned.

archaetidylserine and archaetidylethanolamine biosynthesis
- (2S)-2,3-bis{[(3R,7R,11R)-3,7,11,15-tetramethylhexadecyl]oxy}propyl phosphate + 8 NAD(P)+ <=> 2,3-Bis-O-(geranylgeranyl)glycerol 1-phosphate + 8 H+ + 8 NADH-P-OR-NOP in the cytosol. rxn46348_c (EC 1.3.1.101), no gene assigned.
- 16 Oxidized-ferredoxins + (2S)-2,3-bis{[(3R,7R,11R)-3,7,11,15-tetramethylhexadecyl]oxy}propyl phosphate <=> 16 H+ + 2,3-Bis-O-(geranylgeranyl)glycerol 1-phosphate + 16 Reduced-ferredoxins in the cytosol. rxn45744_c, no gene assigned.

hydrogen production I
- NAD + 2 H2 + 2 Oxidized-ferredoxins <=> NADH + 3 H+ + 2 Reduced-ferredoxins in the cytosol. bifurcating [FeFe] hydrogenase (EC 1.12.1.4), no gene assigned.

iron reduction and absorption
- 2 Fe2+ [extracellular] <=> 2 Fe2+ [cytosol]. RXN-9458.ce, no gene assigned.